# Terpenoid backbone biosynthesis - Alteromonas mediterranea DE1
KEGG pathway amaa00900
Organism: Alteromonas mediterranea DE1 (Prokaryotes > Bacteria > other Gammaproteobacteria > Alteromonas)
Derived from the reference map by orthology, which does not show that the pathway is active here.
Class: Metabolism > Metabolism of terpenoids and polyketides

C5 isoprenoid biosynthesis, non-mevalonate pathway (module M00096, partly present):
(1) D-Glyceraldehyde 3-phosphate + Pyruvate <=> 1-Deoxy-D-xylulose 5-phosphate. Pyruvate + D-Glyceraldehyde 3-phosphate <=> 1-Deoxy-D-xylulose 5-phosphate + CO2 (R05636, EC 2.2.1.7). Catalysed by 1-deoxy-D-xylulose-5-phosphate synthase: amad1_13320.
(2) 1-Deoxy-D-xylulose 5-phosphate => 2-C-Methyl-D-erythritol 4-phosphate. 2-C-Methyl-D-erythritol 4-phosphate + NADP+ <=> 1-Deoxy-D-xylulose 5-phosphate + NADPH + H+ (R05688, EC 1.1.1.267). Catalysed by 1-deoxy-D-xylulose-5-phosphate reductoisomerase: amad1_04860.
(3) 2-C-Methyl-D-erythritol 4-phosphate => 4-(Cytidine 5'-diphospho)-2-C-methyl-D-erythritol. 2-C-Methyl-D-erythritol 4-phosphate + CTP <=> 4-(Cytidine 5'-diphospho)-2-C-methyl-D-erythritol + Diphosphate (R05633, EC 2.7.7.60). Catalysed by 2-C-methyl-D-erythritol 4-phosphate cytidylyltransferase: amad1_03015.
(4) 4-(Cytidine 5'-diphospho)-2-C-methyl-D-erythritol => 2-Phospho-4-(cytidine 5'-diphospho)-2-C-methyl-D-erythritol. 4-(Cytidine 5'-diphospho)-2-C-methyl-D-erythritol + ATP <=> 2-Phospho-4-(cytidine 5'-diphospho)-2-C-methyl-D-erythritol + ADP (R05634, EC 2.7.1.148). Catalysed by 4-diphosphocytidyl-2-C-methyl-D-erythritol kinase: ipk (amad1_07720).
(5) 2-Phospho-4-(cytidine 5'-diphospho)-2-C-methyl-D-erythritol => 2-C-Methyl-D-erythritol 2,4-cyclodiphosphate. 2-Phospho-4-(cytidine 5'-diphospho)-2-C-methyl-D-erythritol <=> 2-C-Methyl-D-erythritol 2,4-cyclodiphosphate + CMP (R05637, EC 4.6.1.12). Catalysed by 2-C-methyl-D-erythritol 2,4-cyclodiphosphate synthase: ispF (amad1_03010).
(6) 2-C-Methyl-D-erythritol 2,4-cyclodiphosphate => 1-Hydroxy-2-methyl-2-butenyl 4-diphosphate. 2-C-Methyl-D-erythritol 2,4-cyclodiphosphate + 2 Reduced ferredoxin <=> 1-Hydroxy-2-methyl-2-butenyl 4-diphosphate + H2O + 2 Oxidized ferredoxin (R08689, EC 1.17.7.1). Catalysed by (E)-4-hydroxy-3-methylbut-2-enyl-diphosphate synthase: amad1_13750. Alternatively: 1-Hydroxy-2-methyl-2-butenyl 4-diphosphate + H2O + Oxidized flavodoxin <=> 2-C-Methyl-D-erythritol 2,4-cyclodiphosphate + Reduced flavodoxin (R10859, EC 1.17.7.3). Catalysed by (E)-4-hydroxy-3-methylbut-2-enyl-diphosphate synthase: amad1_13750.
(7) 1-Hydroxy-2-methyl-2-butenyl 4-diphosphate => Isopentenyl diphosphate. 1-Hydroxy-2-methyl-2-butenyl 4-diphosphate + 2 Reduced ferredoxin + 2 H+ <=> Isopentenyl diphosphate + 2 Oxidized ferredoxin + H2O (R05884, EC 1.17.7.4). Catalysed by 4-hydroxy-3-methylbut-2-en-1-yl diphosphate reductase: amad1_13550.
(8) Isopentenyl diphosphate <=> Dimethylallyl diphosphate. Reaction R01123. No gene is listed for this step.

C10-C20 isoprenoid biosynthesis, bacteria (module M00364, partly present):
(1) Dimethylallyl diphosphate + Isopentenyl diphosphate => Geranyl diphosphate. Dimethylallyl diphosphate + Isopentenyl diphosphate <=> Diphosphate + Geranyl diphosphate (R01658, EC 2.5.1.1). Catalysed by farnesyl diphosphate synthase: amad1_13315.
(2) Geranyl diphosphate + Isopentenyl diphosphate => trans,trans-Farnesyl diphosphate. Geranyl diphosphate + Isopentenyl diphosphate <=> Diphosphate + trans,trans-Farnesyl diphosphate (R02003, EC 2.5.1.10). Catalysed by farnesyl diphosphate synthase: amad1_13315.
(3) trans,trans-Farnesyl diphosphate + Isopentenyl diphosphate => Geranylgeranyl diphosphate. Reaction R02061. No gene is listed for this step.

Further reactions:
- Acetyl-CoA <=> Acetoacetyl-CoA. 2 Acetyl-CoA <=> CoA + Acetoacetyl-CoA (R00238, EC 2.3.1.16, 2.3.1.9). Catalysed by acetyl-CoA C-acetyltransferase: amad1_08490, amad1_09185.
- trans-Anhydromevalonate 5-phosphate => Isopentenyl phosphate. trans-Anhydromevalonate 5-phosphate <=> Isopentenyl phosphate + CO2 (R12895, EC 4.1.1.126). Catalysed by flavin prenyltransferase: amad1_01035.
- 1-Hydroxy-2-methyl-2-butenyl 4-diphosphate => Dimethylallyl diphosphate. Dimethylallyl diphosphate + 2 Oxidized ferredoxin + H2O <=> 1-Hydroxy-2-methyl-2-butenyl 4-diphosphate + 2 Reduced ferredoxin + 2 H+ (R08210, EC 1.17.7.4). Catalysed by 4-hydroxy-3-methylbut-2-en-1-yl diphosphate reductase: amad1_13550.
- trans,trans-Farnesyl diphosphate => di-trans,poly-cis-Undecaprenyl diphosphate. trans,trans-Farnesyl diphosphate + 8 Isopentenyl diphosphate <=> di-trans,poly-cis-Undecaprenyl diphosphate + 8 Diphosphate (R06447, EC 2.5.1.31). Catalysed by undecaprenyl diphosphate synthase: amad1_04850.
- trans,trans-Farnesyl diphosphate => all-trans-Octaprenyl diphosphate. trans,trans-Farnesyl diphosphate + 5 Isopentenyl diphosphate <=> all-trans-Octaprenyl diphosphate + 5 Diphosphate (R09248, EC 2.5.1.90). Catalysed by octaprenyl-diphosphate synthase: amad1_02960.

Other genes on the map:
- amad1_03765: Hydroxymethylglutaryl-coenzyme [K28139; EC 1.2.1.84]
- amad1_18215: Hydroxymethylglutaryl-coenzyme [K28139; EC 1.2.1.84]
